One subsystem of Path2Models BMID000000141406, a genome-scale metabolic model of Wolbachia pipientis wMel: 13 reactions.
The model assigns no subsystems; reactions are grouped by the KEGG pathway of their KEGG reaction, so a group may be only a fragment of its pathway. Arrows are two-way because the pipeline did not curate directions.

- H2O + citraconate(2-) ⇌ β-methyl-D-malate in the intracellular. R03897, no gene assigned.
- pyruvate + acetate ⇌ L-citramalate(2-) in the intracellular. (2S)-2-hydroxy-2-methylbutanedioate pyruvate-lyase (acetate-forming) (EC 4.1.3.22), no gene assigned.
- L-citramalate(2-) ⇌ mesaconate + H2O in the intracellular. (S)-2-Methylmalate hydro-lyase (EC 4.2.1.34), no gene assigned.
- mesaconate + NH4(+) ⇌ threo-3-methyl-L-aspartate(1-) in the intracellular. L-threo-3-Methylaspartate ammonia-lyase (EC 4.3.1.2), no gene assigned.
- H(+) + threo-3-methyl-L-aspartate(1-) + 2-oxoglutarate ⇌ H(+) + 2-methyl-3-oxosuccinate(2-) + L-glutamate in the intracellular. R04269, no gene assigned.
- H(+) + 2-methyl-3-oxosuccinate(2-) ⇌ CO(2) + 2-oxobutanoate in the intracellular. methyloxaloacetate carboxy-lyase (2-oxobutanoate-forming) (EC 1.1.1.n5, 4.1.1.3), no gene assigned.
- H(+) + cis-aconitate(3-) ⇌ CO(2) + itaconate(2-) in the intracellular. cis-Aconitate carboxy-lyase (EC 4.1.1.6), no gene assigned.
- H(+) + 2 pyruvate ⇌ CO(2) + 2-acetyllactate in the intracellular. pyruvate:pyruvate acetaldehydetransferase (decarboxylating) (EC 2.2.1.6, 4.1.3.18), no gene assigned.
- L-glutamate ⇌ threo-3-methyl-L-aspartate(1-) in the intracellular. L-threo-3-Methylaspartate carboxy-aminomethylmutase (EC 5.4.99.1), no gene assigned.
- H2O + mesaconyl-C1-CoA ⇌ (2R,3S)-β-methylmalyl-CoA in the intracellular. R05076, no gene assigned.
- H2O + citraconate(2-) ⇌ D-citramalate(2-) in the intracellular. (R)-2-Methylmalate hydro-lyase (EC 4.2.1.35), no gene assigned.
- itaconyl-CoA(5-) + H2O ⇌ (3S)-citramalyl-CoA(5-) in the intracellular. (3S)-citramalyl-CoA hydro-lyase (itaconyl-CoA-forming) (EC 4.2.1.56), no gene assigned.
- acetyl-CoA(4-) + pyruvate ⇌ (3S)-citramalyl-CoA(5-) in the intracellular. (3S)-citramalyl-CoA pyruvate-lyase (acetyl-CoA-forming) (EC 4.1.3.22, 4.1.3.24, 4.1.3.25), no gene assigned.

Subsystem: C5-Branched dibasic acid metabolism